One subsystem of 548479.6 (emmamglass/ProbioticsAndWomensHealth), a genome-scale metabolic model of Mobiluncus curtisii ATCC 43063: 8 reactions and 9 genes.
The model file names no subsystems; reactions are grouped by the subsystem or pathway that their identifiers have in BiGG, VMH, KEGG or MetaCyc, so a group may be only a fragment of its pathway.
Gene identifiers with a prefix, such as cart:PA27867_0494, appear to be sequence matches in KEGG and can belong to other species.

1. D-Mannose 6-phosphate 1,6-phosphomutase, EC 5.4.2.8
   D-Mannose1-phosphate ⇌ D-mannose-6-phosphate  (cytosol)
   Genes: cart:PA27867_0494

2. D-mannose-6-phosphate aldose-ketose-isomerase, EC 5.3.1.8
   D-mannose-6-phosphate ⇌ 6-O-phosphonato-beta-D-fructofuranose  (cytosol)
   Genes: mcu:HMPREF0573_11077

3. Diphosphate:Beta-D-Fructose-6-Phosphate 1-Phosphotransferase, EC 2.7.1.90
   PPi + 6-O-phosphonato-beta-D-fructofuranose ⇌ Phosphate + H+ + 1,6-di-O-phosphonato-beta-D-fructofuranose  (cytosol)
   Genes: mcu:HMPREF0573_11799

4. ATP:D-fructose 6-phosphotransferase, EC 2.7.1.1, 2.7.1.4
   ATP + D-Fructose ⇌ ADP + H+ + 6-O-phosphonato-beta-D-fructofuranose  (cytosol)
   Genes: mcu:HMPREF0573_11505

5. alpha-D-Glucose aldose-ketose-isomerase, EC 5.3.1.5
   ALPHA-D-GLUCOSE ⇌ D-Fructose  (cytosol)
   Genes: mcu:HMPREF0573_11591

6. D-Fructose 1-phosphate D-glyceraldehyde-3-phosphate-lyase, EC 4.1.2.13
   D-fructose-1-phosphate ⇌ D-Glyceraldehyde + Glycerone-phosphate  (cytosol)
   Genes: mcu:HMPREF0573_10534 or mcu:HMPREF0573_10963

7. D-Allose-6-Phosphate Aldose-Ketose-Isomerase, EC 5.3.1.-
   D-Allose 6-phosphate ⇌ Allulose 6-phosphate  (cytosol)
   Genes: mcu:HMPREF0573_11182

8. Mannose-1-Phosphate Guanylyltransferase, EC 2.7.7.13
   GTP + D-Mannose1-phosphate → PPi + GDP-mannose  (cytosol)
   Genes: mcu:HMPREF0573_10167

Genes: mcu:HMPREF0573_11799, cart:PA27867_0494, mcu:HMPREF0573_11591, mcu:HMPREF0573_10534, mcu:HMPREF0573_10963, mcu:HMPREF0573_11505, mcu:HMPREF0573_11182, mcu:HMPREF0573_10167, mcu:HMPREF0573_11077

Subsystem: Fructose and mannose metabolism